# Fatty acid metabolism - Pseudomonas tohonis
KEGG pathway ptw01212
Organism: Pseudomonas tohonis (Prokaryotes > Bacteria > other Gammaproteobacteria > Pseudomonas)
Genes are placed on KEGG's reference pathway by orthology. The organism may not use every step.
Class: Pathway map

Fatty acid biosynthesis, elongation (module M00083, complete in this genome)
Step 1: Acetyl-[acyl-carrier protein] + Malonyl-[acyl-carrier protein] => Acetoacetyl-[acp]. Acetyl-[acyl-carrier protein] + Malonyl-[acyl-carrier protein] <=> Acetoacetyl-[acp] + CO2 + Acyl-carrier protein (R04355, EC 2.3.1.179, 2.3.1.41). Catalysed by 3-oxoacyl-[acyl-carrier-protein] synthase I: fabB (TUM18999_22800), TUM18999_29920, TUM18999_55970; 3-oxoacyl-[acyl-carrier-protein] synthase II: TUM18999_18540, fabF2 (TUM18999_38290), TUM18999_56000.
Step 2: Acetoacetyl-[acp] => (3R)-3-Hydroxybutanoyl-[acyl-carrier protein]. (3R)-3-Hydroxybutanoyl-[acyl-carrier protein] + NADP+ <=> Acetoacetyl-[acp] + NADPH + H+ (R04533, EC 1.1.1.100). Catalysed by 3-oxoacyl-[acyl-carrier protein] reductase: speA_1 (TUM18999_13630), fabG_2 (TUM18999_18520), TUM18999_25580, TUM18999_28650, TUM18999_33710, TUM18999_37720, TUM18999_53770, fabG_3 (TUM18999_55990), TUM18999_59970.
Step 3: (3R)-3-Hydroxybutanoyl-[acyl-carrier protein] => But-2-enoyl-[acyl-carrier protein]. (3R)-3-Hydroxybutanoyl-[acyl-carrier protein] <=> But-2-enoyl-[acyl-carrier protein] + H2O (R04428, EC 4.2.1.59). Catalysed by 3-hydroxyacyl-[acyl-carrier protein] dehydratase / trans-2-decenoyl-[acyl-carrier protein] isomerase: fabA (TUM18999_22810); 3-hydroxyacyl-[acyl-carrier-protein] dehydratase: fabZ (TUM18999_46160).
Step 4: But-2-enoyl-[acyl-carrier protein] => Butyryl-[acp]. Butyryl-[acp] + NAD+ <=> But-2-enoyl-[acyl-carrier protein] + NADH + H+ (R04429, EC 1.3.1.9). Catalysed by enoyl-[acyl-carrier protein] reductase I: TUM18999_20280. Alternatively: Butyryl-[acp] + NADP+ <=> But-2-enoyl-[acyl-carrier protein] + NADPH + H+ (R04430, EC 1.3.1.10). Catalysed by enoyl-[acyl-carrier protein] reductase I: TUM18999_20280.
Step 5: Butyryl-[acp] + Malonyl-[acyl-carrier protein] => 3-Oxohexanoyl-[acp]. Butyryl-[acp] + Malonyl-[acyl-carrier protein] <=> 3-Oxohexanoyl-[acp] + CO2 + Acyl-carrier protein (R04952, EC 2.3.1.179, 2.3.1.41). Catalysed by 3-oxoacyl-[acyl-carrier-protein] synthase I: fabB, TUM18999_29920, TUM18999_55970; 3-oxoacyl-[acyl-carrier-protein] synthase II: TUM18999_18540, fabF2, TUM18999_56000.
Step 6: 3-Oxohexanoyl-[acp] => (3R)-3-Hydroxyhexanoyl-[acyl-carrier protein]. (3R)-3-Hydroxyhexanoyl-[acyl-carrier protein] + NADP+ <=> 3-Oxohexanoyl-[acp] + NADPH + H+ (R04953, EC 1.1.1.100). Catalysed by 3-oxoacyl-[acyl-carrier protein] reductase: speA_1, fabG_2, TUM18999_25580, TUM18999_28650, TUM18999_33710, TUM18999_37720, TUM18999_53770, fabG_3, TUM18999_59970.
Step 7: (3R)-3-Hydroxyhexanoyl-[acyl-carrier protein] => trans-Hex-2-enoyl-[acp]. (3R)-3-Hydroxyhexanoyl-[acyl-carrier protein] <=> trans-Hex-2-enoyl-[acp] + H2O (R04954, EC 4.2.1.59). Catalysed by 3-hydroxyacyl-[acyl-carrier protein] dehydratase / trans-2-decenoyl-[acyl-carrier protein] isomerase: fabA; 3-hydroxyacyl-[acyl-carrier-protein] dehydratase: fabZ.
Step 8: trans-Hex-2-enoyl-[acp] => Hexanoyl-[acp]. Hexanoyl-[acp] + NAD+ <=> trans-Hex-2-enoyl-[acp] + NADH + H+ (R04955, EC 1.3.1.9). Catalysed by enoyl-[acyl-carrier protein] reductase I: TUM18999_20280. Alternatively: Hexanoyl-[acp] + NADP+ <=> trans-Hex-2-enoyl-[acp] + NADPH + H+ (R04956, EC 1.3.1.10). Catalysed by enoyl-[acyl-carrier protein] reductase I: TUM18999_20280.
Step 9: Hexanoyl-[acp] + Malonyl-[acyl-carrier protein] => 3-Oxooctanoyl-[acp]. Hexanoyl-[acp] + Malonyl-[acyl-carrier protein] <=> 3-Oxooctanoyl-[acp] + CO2 + Acyl-carrier protein (R04957, EC 2.3.1.179, 2.3.1.41). Catalysed by 3-oxoacyl-[acyl-carrier-protein] synthase I: fabB, TUM18999_29920, TUM18999_55970; 3-oxoacyl-[acyl-carrier-protein] synthase II: TUM18999_18540, fabF2, TUM18999_56000.
Step 10: 3-Oxooctanoyl-[acp] => (3R)-3-Hydroxyoctanoyl-[acyl-carrier protein]. (3R)-3-Hydroxyoctanoyl-[acyl-carrier protein] + NADP+ <=> 3-Oxooctanoyl-[acp] + NADPH + H+ (R04536, EC 1.1.1.100). Catalysed by 3-oxoacyl-[acyl-carrier protein] reductase: speA_1, fabG_2, TUM18999_25580, TUM18999_28650, TUM18999_33710, TUM18999_37720, TUM18999_53770, fabG_3, TUM18999_59970.
Step 11: (3R)-3-Hydroxyoctanoyl-[acyl-carrier protein] => trans-Oct-2-enoyl-[acp]. (3R)-3-Hydroxyoctanoyl-[acyl-carrier protein] <=> trans-Oct-2-enoyl-[acp] + H2O (R04537, EC 4.2.1.59). Catalysed by 3-hydroxyacyl-[acyl-carrier protein] dehydratase / trans-2-decenoyl-[acyl-carrier protein] isomerase: fabA; 3-hydroxyacyl-[acyl-carrier-protein] dehydratase: fabZ.
Step 12: trans-Oct-2-enoyl-[acp] => Octanoyl-[acp]. Octanoyl-[acp] + NAD+ <=> trans-Oct-2-enoyl-[acp] + NADH + H+ (R04958, EC 1.3.1.9). Catalysed by enoyl-[acyl-carrier protein] reductase I: TUM18999_20280. Alternatively: Octanoyl-[acp] + NADP+ <=> trans-Oct-2-enoyl-[acp] + NADPH + H+ (R04959, EC 1.3.1.10). Catalysed by enoyl-[acyl-carrier protein] reductase I: TUM18999_20280.
Step 13: Octanoyl-[acp] + Malonyl-[acyl-carrier protein] => 3-Oxodecanoyl-[acp]. Octanoyl-[acp] + Malonyl-[acyl-carrier protein] <=> 3-Oxodecanoyl-[acp] + CO2 + Acyl-carrier protein (R04960, EC 2.3.1.179, 2.3.1.41). Catalysed by 3-oxoacyl-[acyl-carrier-protein] synthase I: fabB, TUM18999_29920, TUM18999_55970; 3-oxoacyl-[acyl-carrier-protein] synthase II: TUM18999_18540, fabF2, TUM18999_56000.
Step 14: 3-Oxodecanoyl-[acp] => (3R)-3-Hydroxydecanoyl-[acyl-carrier protein]. (3R)-3-Hydroxydecanoyl-[acyl-carrier protein] + NADP+ <=> 3-Oxodecanoyl-[acp] + NADPH (R04534, EC 1.1.1.100). Catalysed by 3-oxoacyl-[acyl-carrier protein] reductase: speA_1, fabG_2, TUM18999_25580, TUM18999_28650, TUM18999_33710, TUM18999_37720, TUM18999_53770, fabG_3, TUM18999_59970.
Step 15: (3R)-3-Hydroxydecanoyl-[acyl-carrier protein] => trans-Dec-2-enoyl-[acp]. (3R)-3-Hydroxydecanoyl-[acyl-carrier protein] <=> trans-Dec-2-enoyl-[acp] + H2O (R04535, EC 4.2.1.59). Catalysed by 3-hydroxyacyl-[acyl-carrier protein] dehydratase / trans-2-decenoyl-[acyl-carrier protein] isomerase: fabA; 3-hydroxyacyl-[acyl-carrier-protein] dehydratase: fabZ.
Step 16: trans-Dec-2-enoyl-[acp] => Decanoyl-[acp]. Decanoyl-[acp] + NAD+ <=> trans-Dec-2-enoyl-[acp] + NADH + H+ (R04961, EC 1.3.1.9). Catalysed by enoyl-[acyl-carrier protein] reductase I: TUM18999_20280. Alternatively: Decanoyl-[acp] + NADP+ <=> trans-Dec-2-enoyl-[acp] + NADPH + H+ (R04962, EC 1.3.1.10). Catalysed by enoyl-[acyl-carrier protein] reductase I: TUM18999_20280.
Step 17: Decanoyl-[acp] + Malonyl-[acyl-carrier protein] => 3-Oxododecanoyl-[acp]. Decanoyl-[acp] + Malonyl-[acyl-carrier protein] <=> 3-Oxododecanoyl-[acp] + CO2 + Acyl-carrier protein (R04963, EC 2.3.1.179, 2.3.1.41). Catalysed by 3-oxoacyl-[acyl-carrier-protein] synthase I: fabB, TUM18999_29920, TUM18999_55970; 3-oxoacyl-[acyl-carrier-protein] synthase II: TUM18999_18540, fabF2, TUM18999_56000.
Step 18: 3-Oxododecanoyl-[acp] => (3R)-3-Hydroxydodecanoyl-[acyl-carrier protein]. (3R)-3-Hydroxydodecanoyl-[acyl-carrier protein] + NADP+ <=> 3-Oxododecanoyl-[acp] + NADPH + H+ (R04964, EC 1.1.1.100). Catalysed by 3-oxoacyl-[acyl-carrier protein] reductase: speA_1, fabG_2, TUM18999_25580, TUM18999_28650, TUM18999_33710, TUM18999_37720, TUM18999_53770, fabG_3, TUM18999_59970.
Step 19: (3R)-3-Hydroxydodecanoyl-[acyl-carrier protein] => trans-Dodec-2-enoyl-[acp]. (3R)-3-Hydroxydodecanoyl-[acyl-carrier protein] <=> trans-Dodec-2-enoyl-[acp] + H2O (R04965, EC 4.2.1.59). Catalysed by 3-hydroxyacyl-[acyl-carrier protein] dehydratase / trans-2-decenoyl-[acyl-carrier protein] isomerase: fabA; 3-hydroxyacyl-[acyl-carrier-protein] dehydratase: fabZ.
Step 20: trans-Dodec-2-enoyl-[acp] => Dodecanoyl-[acyl-carrier protein]. Dodecanoyl-[acyl-carrier protein] + NAD+ <=> trans-Dodec-2-enoyl-[acp] + NADH + H+ (R04724, EC 1.3.1.9). Catalysed by enoyl-[acyl-carrier protein] reductase I: TUM18999_20280. Alternatively: Dodecanoyl-[acyl-carrier protein] + NADP+ <=> trans-Dodec-2-enoyl-[acp] + NADPH + H+ (R04725, EC 1.3.1.10). Catalysed by enoyl-[acyl-carrier protein] reductase I: TUM18999_20280.
Step 21: Dodecanoyl-[acyl-carrier protein] + Malonyl-[acyl-carrier protein] => 3-Oxotetradecanoyl-[acp]. Dodecanoyl-[acyl-carrier protein] + Malonyl-[acyl-carrier protein] <=> 3-Oxotetradecanoyl-[acp] + CO2 + Acyl-carrier protein (R04726, EC 2.3.1.179, 2.3.1.41). Catalysed by 3-oxoacyl-[acyl-carrier-protein] synthase I: fabB, TUM18999_29920, TUM18999_55970; 3-oxoacyl-[acyl-carrier-protein] synthase II: TUM18999_18540, fabF2, TUM18999_56000.
Step 22: 3-Oxotetradecanoyl-[acp] => (3R)-3-Hydroxytetradecanoyl-[acyl-carrier protein]. (3R)-3-Hydroxytetradecanoyl-[acyl-carrier protein] + NADP+ <=> 3-Oxotetradecanoyl-[acp] + NADPH + H+ (R04566, EC 1.1.1.100). Catalysed by 3-oxoacyl-[acyl-carrier protein] reductase: speA_1, fabG_2, TUM18999_25580, TUM18999_28650, TUM18999_33710, TUM18999_37720, TUM18999_53770, fabG_3, TUM18999_59970.
Step 23: (3R)-3-Hydroxytetradecanoyl-[acyl-carrier protein] => trans-Tetradec-2-enoyl-[acp]. (3R)-3-Hydroxytetradecanoyl-[acyl-carrier protein] <=> trans-Tetradec-2-enoyl-[acp] + H2O (R04568, EC 4.2.1.59). Catalysed by 3-hydroxyacyl-[acyl-carrier protein] dehydratase / trans-2-decenoyl-[acyl-carrier protein] isomerase: fabA; 3-hydroxyacyl-[acyl-carrier-protein] dehydratase: fabZ.
Step 24: trans-Tetradec-2-enoyl-[acp] => Tetradecanoyl-[acp]. Tetradecanoyl-[acp] + NAD+ <=> trans-Tetradec-2-enoyl-[acp] + NADH + H+ (R04966, EC 1.3.1.9). Catalysed by enoyl-[acyl-carrier protein] reductase I: TUM18999_20280. Alternatively: Tetradecanoyl-[acp] + NADP+ <=> trans-Tetradec-2-enoyl-[acp] + NADPH + H+ (R04967, EC 1.3.1.10). Catalysed by enoyl-[acyl-carrier protein] reductase I: TUM18999_20280.
Step 25: Tetradecanoyl-[acp] + Malonyl-[acyl-carrier protein] => 3-Oxohexadecanoyl-[acp]. Tetradecanoyl-[acp] + Malonyl-[acyl-carrier protein] <=> 3-Oxohexadecanoyl-[acp] + CO2 + Acyl-carrier protein (R04968, EC 2.3.1.179, 2.3.1.41). Catalysed by 3-oxoacyl-[acyl-carrier-protein] synthase I: fabB, TUM18999_29920, TUM18999_55970; 3-oxoacyl-[acyl-carrier-protein] synthase II: TUM18999_18540, fabF2, TUM18999_56000.
Step 26: 3-Oxohexadecanoyl-[acp] => (3R)-3-Hydroxypalmitoyl-[acyl-carrier protein]. (3R)-3-Hydroxypalmitoyl-[acyl-carrier protein] + NADP+ <=> 3-Oxohexadecanoyl-[acp] + NADPH + H+ (R04543, EC 1.1.1.100). Catalysed by 3-oxoacyl-[acyl-carrier protein] reductase: speA_1, fabG_2, TUM18999_25580, TUM18999_28650, TUM18999_33710, TUM18999_37720, TUM18999_53770, fabG_3, TUM18999_59970.
Step 27: (3R)-3-Hydroxypalmitoyl-[acyl-carrier protein] => trans-Hexadec-2-enoyl-[acp]. (3R)-3-Hydroxypalmitoyl-[acyl-carrier protein] <=> trans-Hexadec-2-enoyl-[acp] + H2O (R04544, EC 4.2.1.59). Catalysed by 3-hydroxyacyl-[acyl-carrier protein] dehydratase / trans-2-decenoyl-[acyl-carrier protein] isomerase: fabA; 3-hydroxyacyl-[acyl-carrier-protein] dehydratase: fabZ.
Step 28: trans-Hexadec-2-enoyl-[acp] => Hexadecanoyl-[acp]. Hexadecanoyl-[acp] + NAD+ <=> trans-Hexadec-2-enoyl-[acp] + NADH + H+ (R04969, EC 1.3.1.9). Catalysed by enoyl-[acyl-carrier protein] reductase I: TUM18999_20280. Alternatively: Hexadecanoyl-[acp] + NADP+ <=> trans-Hexadec-2-enoyl-[acp] + NADPH + H+ (R04970, EC 1.3.1.10). Catalysed by enoyl-[acyl-carrier protein] reductase I: TUM18999_20280.

beta-Oxidation (module M00087, complete in this genome)
Step 1: Palmitoyl-CoA => trans-Hexadec-2-enoyl-CoA. Palmitoyl-CoA + FAD <=> trans-Hexadec-2-enoyl-CoA + FADH2 (R01279, EC 1.3.8.7, 1.3.8.8, 1.3.99.-). Catalysed by acyl-CoA dehydrogenase: TUM18999_36590, TUM18999_38310, TUM18999_55420; long-chain-acyl-CoA dehydrogenase: TUM18999_13170, TUM18999_41650; acyl-CoA dehydrogenase: TUM18999_36680.
Step 2: trans-Hexadec-2-enoyl-CoA <=> (S)-3-Hydroxyhexadecanoyl-CoA. (S)-3-Hydroxyhexadecanoyl-CoA <=> trans-Hexadec-2-enoyl-CoA + H2O (R04738, EC 4.2.1.17). Catalysed by enoyl-CoA hydratase: paaF (TUM18999_32760), TUM18999_48240; 3-hydroxyacyl-CoA dehydrogenase / enoyl-CoA hydratase / 3-hydroxybutyryl-CoA epimerase: TUM18999_23600; 3-hydroxyacyl-CoA dehydrogenase / enoyl-CoA hydratase / 3-hydroxybutyryl-CoA epimerase / enoyl-CoA isomerase: fadB (TUM18999_18020).
Step 3: (S)-3-Hydroxyhexadecanoyl-CoA <=> 3-Oxopalmitoyl-CoA. (S)-3-Hydroxyhexadecanoyl-CoA + NAD+ <=> 3-Oxopalmitoyl-CoA + NADH + H+ (R04737, EC 1.1.1.35). Catalysed by 3-hydroxyacyl-CoA dehydrogenase / enoyl-CoA hydratase / 3-hydroxybutyryl-CoA epimerase: TUM18999_23600; 3-hydroxyacyl-CoA dehydrogenase / enoyl-CoA hydratase / 3-hydroxybutyryl-CoA epimerase / enoyl-CoA isomerase: fadB.
Step 4: 3-Oxopalmitoyl-CoA <=> Tetradecanoyl-CoA + Acetyl-CoA. Tetradecanoyl-CoA + Acetyl-CoA <=> CoA + 3-Oxopalmitoyl-CoA (R03991, EC 2.3.1.16). Catalysed by acetyl-CoA acyltransferase: fadA (TUM18999_18030), TUM18999_38270, TUM18999_42930.
Step 5: Tetradecanoyl-CoA => trans-Tetradec-2-enoyl-CoA. Tetradecanoyl-CoA + FAD <=> trans-Tetradec-2-enoyl-CoA + FADH2 (R03990, EC 1.3.8.7, 1.3.8.8, 1.3.99.-). Catalysed by acyl-CoA dehydrogenase: TUM18999_36590, TUM18999_38310, TUM18999_55420; long-chain-acyl-CoA dehydrogenase: TUM18999_13170, TUM18999_41650; acyl-CoA dehydrogenase: TUM18999_36680.
Step 6: trans-Tetradec-2-enoyl-CoA <=> (S)-3-Hydroxytetradecanoyl-CoA. (S)-3-Hydroxytetradecanoyl-CoA <=> trans-Tetradec-2-enoyl-CoA + H2O (R04740, EC 4.2.1.17). Catalysed by enoyl-CoA hydratase: paaF, TUM18999_48240; 3-hydroxyacyl-CoA dehydrogenase / enoyl-CoA hydratase / 3-hydroxybutyryl-CoA epimerase: TUM18999_23600; 3-hydroxyacyl-CoA dehydrogenase / enoyl-CoA hydratase / 3-hydroxybutyryl-CoA epimerase / enoyl-CoA isomerase: fadB.
Step 7: (S)-3-Hydroxytetradecanoyl-CoA <=> 3-Oxotetradecanoyl-CoA. (S)-3-Hydroxytetradecanoyl-CoA + NAD+ <=> 3-Oxotetradecanoyl-CoA + NADH (R04739, EC 1.1.1.35). Catalysed by 3-hydroxyacyl-CoA dehydrogenase / enoyl-CoA hydratase / 3-hydroxybutyryl-CoA epimerase: TUM18999_23600; 3-hydroxyacyl-CoA dehydrogenase / enoyl-CoA hydratase / 3-hydroxybutyryl-CoA epimerase / enoyl-CoA isomerase: fadB.
Step 8: 3-Oxotetradecanoyl-CoA <=> Lauroyl-CoA + Acetyl-CoA. Lauroyl-CoA + Acetyl-CoA <=> CoA + 3-Oxotetradecanoyl-CoA (R03858, EC 2.3.1.16). Catalysed by acetyl-CoA acyltransferase: fadA, TUM18999_38270, TUM18999_42930.
Step 9: Lauroyl-CoA => 2-trans-Dodecenoyl-CoA. Lauroyl-CoA + FAD <=> 2-trans-Dodecenoyl-CoA + FADH2 (R03857, EC 1.3.8.7, 1.3.8.8, 1.3.99.-). Catalysed by acyl-CoA dehydrogenase: TUM18999_36590, TUM18999_38310, TUM18999_55420; long-chain-acyl-CoA dehydrogenase: TUM18999_13170, TUM18999_41650; acyl-CoA dehydrogenase: TUM18999_36680.
Step 10: 2-trans-Dodecenoyl-CoA <=> (S)-3-Hydroxydodecanoyl-CoA. (S)-3-Hydroxydodecanoyl-CoA <=> 2-trans-Dodecenoyl-CoA + H2O (R04170, EC 4.2.1.17). Catalysed by enoyl-CoA hydratase: paaF, TUM18999_48240; 3-hydroxyacyl-CoA dehydrogenase / enoyl-CoA hydratase / 3-hydroxybutyryl-CoA epimerase: TUM18999_23600; 3-hydroxyacyl-CoA dehydrogenase / enoyl-CoA hydratase / 3-hydroxybutyryl-CoA epimerase / enoyl-CoA isomerase: fadB.
Step 11: (S)-3-Hydroxydodecanoyl-CoA <=> 3-Oxododecanoyl-CoA. (S)-3-Hydroxydodecanoyl-CoA + NAD+ <=> 3-Oxododecanoyl-CoA + NADH + H+ (R04741, EC 1.1.1.35). Catalysed by 3-hydroxyacyl-CoA dehydrogenase / enoyl-CoA hydratase / 3-hydroxybutyryl-CoA epimerase: TUM18999_23600; 3-hydroxyacyl-CoA dehydrogenase / enoyl-CoA hydratase / 3-hydroxybutyryl-CoA epimerase / enoyl-CoA isomerase: fadB.
Step 12: 3-Oxododecanoyl-CoA <=> Decanoyl-CoA + Acetyl-CoA. Decanoyl-CoA + Acetyl-CoA <=> CoA + 3-Oxododecanoyl-CoA (R04742, EC 2.3.1.16). Catalysed by acetyl-CoA acyltransferase: fadA, TUM18999_38270, TUM18999_42930.
Step 13: Decanoyl-CoA => trans-Dec-2-enoyl-CoA. Decanoyl-CoA + FAD <=> trans-Dec-2-enoyl-CoA + FADH2 (R04754, EC 1.3.8.7, 1.3.8.8, 1.3.99.-). Catalysed by acyl-CoA dehydrogenase: TUM18999_36590, TUM18999_38310, TUM18999_55420; long-chain-acyl-CoA dehydrogenase: TUM18999_13170, TUM18999_41650; acyl-CoA dehydrogenase: TUM18999_36680.
Step 14: trans-Dec-2-enoyl-CoA <=> (S)-Hydroxydecanoyl-CoA. (S)-Hydroxydecanoyl-CoA <=> trans-Dec-2-enoyl-CoA + H2O (R04744, EC 4.2.1.17). Catalysed by enoyl-CoA hydratase: paaF, TUM18999_48240; 3-hydroxyacyl-CoA dehydrogenase / enoyl-CoA hydratase / 3-hydroxybutyryl-CoA epimerase: TUM18999_23600; 3-hydroxyacyl-CoA dehydrogenase / enoyl-CoA hydratase / 3-hydroxybutyryl-CoA epimerase / enoyl-CoA isomerase: fadB.
Step 15: (S)-Hydroxydecanoyl-CoA <=> 3-Oxodecanoyl-CoA. Reaction R04743. No gene is listed for this step.
Step 16: 3-Oxodecanoyl-CoA <=> Octanoyl-CoA + Acetyl-CoA. Octanoyl-CoA + Acetyl-CoA <=> CoA + 3-Oxodecanoyl-CoA (R03778, EC 2.3.1.16). Catalysed by acetyl-CoA acyltransferase: fadA, TUM18999_38270, TUM18999_42930.
Step 17: Octanoyl-CoA => trans-Oct-2-enoyl-CoA. Octanoyl-CoA + FAD <=> trans-Oct-2-enoyl-CoA + FADH2 (R03777, EC 1.3.8.7, 1.3.8.8, 1.3.99.-). Catalysed by acyl-CoA dehydrogenase: TUM18999_36590, TUM18999_38310, TUM18999_55420; long-chain-acyl-CoA dehydrogenase: TUM18999_13170, TUM18999_41650; acyl-CoA dehydrogenase: TUM18999_36680.
Step 18: trans-Oct-2-enoyl-CoA <=> (S)-3-Hydroxyoctanoyl-CoA. (S)-3-Hydroxyoctanoyl-CoA <=> trans-Oct-2-enoyl-CoA + H2O (R04746, EC 4.2.1.17). Catalysed by enoyl-CoA hydratase: paaF, TUM18999_48240; 3-hydroxyacyl-CoA dehydrogenase / enoyl-CoA hydratase / 3-hydroxybutyryl-CoA epimerase: TUM18999_23600; 3-hydroxyacyl-CoA dehydrogenase / enoyl-CoA hydratase / 3-hydroxybutyryl-CoA epimerase / enoyl-CoA isomerase: fadB.
Step 19: (S)-3-Hydroxyoctanoyl-CoA <=> 3-Oxooctanoyl-CoA. (S)-3-Hydroxyoctanoyl-CoA + NAD+ <=> 3-Oxooctanoyl-CoA + NADH + H+ (R04745, EC 1.1.1.35). Catalysed by 3-hydroxyacyl-CoA dehydrogenase / enoyl-CoA hydratase / 3-hydroxybutyryl-CoA epimerase: TUM18999_23600; 3-hydroxyacyl-CoA dehydrogenase / enoyl-CoA hydratase / 3-hydroxybutyryl-CoA epimerase / enoyl-CoA isomerase: fadB.
Step 20: 3-Oxooctanoyl-CoA <=> Hexanoyl-CoA + Acetyl-CoA. Hexanoyl-CoA + Acetyl-CoA <=> CoA + 3-Oxooctanoyl-CoA (R04747, EC 2.3.1.16). Catalysed by acetyl-CoA acyltransferase: fadA, TUM18999_38270, TUM18999_42930.
Step 21: Hexanoyl-CoA => trans-Hex-2-enoyl-CoA. Hexanoyl-CoA + FAD <=> trans-Hex-2-enoyl-CoA + FADH2 (R04751, EC 1.3.8.1, 1.3.8.7, 1.3.8.8, 1.3.99.-). Catalysed by butyryl-CoA dehydrogenase: TUM18999_29260; acyl-CoA dehydrogenase: TUM18999_36590, TUM18999_38310, TUM18999_55420; long-chain-acyl-CoA dehydrogenase: TUM18999_13170, TUM18999_41650; acyl-CoA dehydrogenase: TUM18999_36680.
Step 22: trans-Hex-2-enoyl-CoA <=> (S)-Hydroxyhexanoyl-CoA. (S)-Hydroxyhexanoyl-CoA <=> trans-Hex-2-enoyl-CoA + H2O (R04749, EC 4.2.1.17). Catalysed by enoyl-CoA hydratase: paaF, TUM18999_48240; 3-hydroxyacyl-CoA dehydrogenase / enoyl-CoA hydratase / 3-hydroxybutyryl-CoA epimerase: TUM18999_23600; 3-hydroxyacyl-CoA dehydrogenase / enoyl-CoA hydratase / 3-hydroxybutyryl-CoA epimerase / enoyl-CoA isomerase: fadB.
Step 23: (S)-Hydroxyhexanoyl-CoA <=> 3-Oxohexanoyl-CoA. (S)-Hydroxyhexanoyl-CoA + NAD+ <=> 3-Oxohexanoyl-CoA + NADH + H+ (R04748, EC 1.1.1.35). Catalysed by 3-hydroxyacyl-CoA dehydrogenase / enoyl-CoA hydratase / 3-hydroxybutyryl-CoA epimerase: TUM18999_23600; 3-hydroxyacyl-CoA dehydrogenase / enoyl-CoA hydratase / 3-hydroxybutyryl-CoA epimerase / enoyl-CoA isomerase: fadB.
Step 24: 3-Oxohexanoyl-CoA <=> Butanoyl-CoA + Acetyl-CoA. Acetyl-CoA + Butanoyl-CoA <=> CoA + 3-Oxohexanoyl-CoA (R01177, EC 2.3.1.16, 2.3.1.9). Catalysed by acetyl-CoA C-acetyltransferase: TUM18999_23590, atoB_1 (TUM18999_24090), TUM18999_29250, TUM18999_35070, TUM18999_51060, atoB_2 (TUM18999_52600), TUM18999_53760; acetyl-CoA acyltransferase: fadA, TUM18999_38270, TUM18999_42930.
Step 25: Butanoyl-CoA <=> Crotonoyl-CoA. Butanoyl-CoA + FAD <=> FADH2 + Crotonoyl-CoA (R01175, EC 1.3.8.1, 1.3.8.7, 1.3.99.-). Catalysed by butyryl-CoA dehydrogenase: TUM18999_29260; acyl-CoA dehydrogenase: TUM18999_36590, TUM18999_38310, TUM18999_55420; acyl-CoA dehydrogenase: TUM18999_36680.
Step 26: Crotonoyl-CoA <=> (S)-3-Hydroxybutanoyl-CoA. (S)-3-Hydroxybutanoyl-CoA <=> Crotonoyl-CoA + H2O (R03026, EC 4.2.1.17). Catalysed by enoyl-CoA hydratase: paaF, TUM18999_48240; 3-hydroxyacyl-CoA dehydrogenase / enoyl-CoA hydratase / 3-hydroxybutyryl-CoA epimerase: TUM18999_23600; 3-hydroxyacyl-CoA dehydrogenase / enoyl-CoA hydratase / 3-hydroxybutyryl-CoA epimerase / enoyl-CoA isomerase: fadB.
Step 27: (S)-3-Hydroxybutanoyl-CoA <=> Acetoacetyl-CoA. (S)-3-Hydroxybutanoyl-CoA + NAD+ <=> Acetoacetyl-CoA + NADH + H+ (R01975, EC 1.1.1.35). Catalysed by 3-hydroxyacyl-CoA dehydrogenase / enoyl-CoA hydratase / 3-hydroxybutyryl-CoA epimerase: TUM18999_23600; 3-hydroxyacyl-CoA dehydrogenase / enoyl-CoA hydratase / 3-hydroxybutyryl-CoA epimerase / enoyl-CoA isomerase: fadB.
Step 28: Acetoacetyl-CoA <=> Acetyl-CoA. 2 Acetyl-CoA <=> CoA + Acetoacetyl-CoA (R00238, EC 2.3.1.16, 2.3.1.9). Catalysed by acetyl-CoA C-acetyltransferase: TUM18999_23590, atoB_1, TUM18999_29250, TUM18999_35070, TUM18999_51060, atoB_2, TUM18999_53760; acetyl-CoA acyltransferase: fadA, TUM18999_38270, TUM18999_42930.

Fatty acid biosynthesis, initiation (module M00082, complete in this genome)
Step 1: Acetyl-CoA => Malonyl-CoA. ATP + Acetyl-CoA + HCO3- <=> ADP + Orthophosphate + Malonyl-CoA (R00742, EC 6.4.1.2). Catalysed by acetyl-CoA carboxylase, biotin carboxylase subunit: accC (TUM18999_54110); acetyl-CoA carboxylase carboxyl transferase subunit alpha: accA (TUM18999_46110); acetyl-CoA carboxylase carboxyl transferase subunit beta: accD (TUM18999_17120); acetyl-CoA carboxylase biotin carboxyl carrier protein: accB (TUM18999_54100).
Step 2: Malonyl-CoA => Malonyl-[acyl-carrier protein]. Malonyl-CoA + Acyl-carrier protein <=> CoA + Malonyl-[acyl-carrier protein] (R01626, EC 2.3.1.39). Catalysed by [acyl-carrier-protein] S-malonyltransferase: fabD (TUM18999_18510).
Step 3: From the substrate of step 1: Acetyl-CoA => Acetyl-[acyl-carrier protein]. Reaction R01624. No gene is listed for this step.
Step 4: Acetyl-[acyl-carrier protein] + Malonyl-[acyl-carrier protein] => Acetoacetyl-[acp]. Reaction R04355 (fabB, TUM18999_29920, TUM18999_55970, TUM18999_18540, fabF2, TUM18999_56000), as in step 1 of module M00083.
  Alternative to steps 3-4: Acetyl-CoA + Malonyl-[acyl-carrier protein] => Acetoacetyl-[acp]. Acetyl-CoA + Malonyl-[acyl-carrier protein] <=> Acetoacetyl-[acp] + CoA + CO2 (R10707, EC 2.3.1.180). Catalysed by acetoacetyl-[acyl-carrier protein] synthase: fabY (TUM18999_57960).

Further reactions
  Hexadecanoic acid => Palmitoyl-CoA. ATP + Hexadecanoic acid + CoA <=> AMP + Palmitoyl-CoA + Diphosphate (R01280, EC 6.2.1.3). Catalysed by long-chain-fatty-acid---CoA ligase: fadD2 (TUM18999_15270), fadD1 (TUM18999_15280), TUM18999_22870, fadD (TUM18999_27870), TUM18999_41630, TUM18999_47210.
  Hexadecanoyl-[acp] => 3-Oxostearoyl-[acp]. Hexadecanoyl-[acp] + Malonyl-[acyl-carrier protein] <=> 3-Oxostearoyl-[acp] + Acyl-carrier protein + CO2 (R07762, EC 2.3.1.179, 2.3.1.41). Catalysed by 3-oxoacyl-[acyl-carrier-protein] synthase I: fabB, TUM18999_29920, TUM18999_55970; 3-oxoacyl-[acyl-carrier-protein] synthase II: TUM18999_18540, fabF2, TUM18999_56000.
  3-Oxostearoyl-[acp] => (3R)-3-Hydroxyoctadecanoyl-[acyl-carrier protein]. 3-Oxostearoyl-[acp] + NADPH + H+ <=> (3R)-3-Hydroxyoctadecanoyl-[acyl-carrier protein] + NADP+ (R07763, EC 1.1.1.100). Catalysed by 3-oxoacyl-[acyl-carrier protein] reductase: speA_1, fabG_2, TUM18999_25580, TUM18999_28650, TUM18999_33710, TUM18999_37720, TUM18999_53770, fabG_3, TUM18999_59970.
  (3R)-3-Hydroxyoctadecanoyl-[acyl-carrier protein] => (2E)-Octadecenoyl-[acp]. (3R)-3-Hydroxyoctadecanoyl-[acyl-carrier protein] <=> (2E)-Octadecenoyl-[acp] + H2O (R07764, EC 2.3.1.-, 4.2.1.-). Catalysed by 3-hydroxyacyl-[acyl-carrier-protein] dehydratase: fabZ.
  (2E)-Octadecenoyl-[acp] => Octadecanoyl-[acyl-carrier protein]. (2E)-Octadecenoyl-[acp] + NADH + H+ <=> Octadecanoyl-[acyl-carrier protein] + NAD+ (R07765, EC 1.3.1.9). Catalysed by enoyl-[acyl-carrier protein] reductase I: TUM18999_20280.
  Links Stearoyl-CoA and Oleoyl-CoA. Stearoyl-CoA + 2 Ferrocytochrome b5 + Oxygen + 2 H+ <=> Oleoyl-CoA + 2 Ferricytochrome b5 + 2 H2O (R02222, EC 1.14.19.1). Catalysed by stearoyl-CoA desaturase (Delta-9 desaturase): TUM18999_59400.
  Links Stearoyl-CoA and Oleoyl-CoA. Stearoyl-CoA + NADPH + H+ + Oxygen <=> Oleoyl-CoA + NADP+ + 2 H2O (R12048, EC 1.14.19.-). Catalysed by NADPH-dependent stearoyl-CoA 9-desaturase: desB (TUM18999_54490); stearoyl-CoA 9-desaturase NADPH oxidoreductase: TUM18999_54500.

Modules complete in this genome
  beta-Oxidation, acyl-CoA synthesis (M00086)
  Fatty acid biosynthesis, initiation (M00082)
  Fatty acid biosynthesis, elongation (M00083)
  beta-Oxidation (M00087)
